One subsystem of Lactobacillus paracasei subsp. paracasei Lpp74 (Tjmoutinho/Lactobacillus), a genome-scale metabolic model of Lacticaseibacillus paracasei subsp. paracasei Lpp74: 6 reactions and 1 gene.
The model file names no subsystems; reactions are grouped by the subsystem or pathway that their identifiers have in BiGG, VMH, KEGG or MetaCyc, so a group may be only a fragment of its pathway.

1. Hexanoyl-CoA:acetyl-CoA C-acyltransferase, EC 2.3.1.16
   Acetyl-CoA + Hexanoyl-CoA ⇌ CoA + 3-Oxooctanoyl-CoA  (cytosol)
   Genes: 1256199_._3_._peg_._1838

2. Octanoyl-CoA:acetyl-CoA C-acyltransferase, EC 2.3.1.16
   Acetyl-CoA + Octanoyl-CoA ⇌ CoA + 3-Oxodecanoyl-CoA  (cytosol)
   Genes: 1256199_._3_._peg_._1838

3. myristoyl-CoA:acetylCoA C-myristoyltransferase, EC 2.3.1.155, 2.3.1.16
   Acetyl-CoA + Myristoyl-CoA ⇌ CoA + 3-Oxopalmitoyl-CoA  (cytosol)
   Genes: 1256199_._3_._peg_._1838

4. Decanoyl-CoA:acetyl-CoA C-acyltransferase, EC 2.3.1.16
   Acetyl-CoA + Decanoyl-CoA ⇌ CoA + 3-Oxododecanoyl-CoA  (cytosol)
   Genes: 1256199_._3_._peg_._1838

5. butanoyl-CoA:acetyl-CoA C-butanoyltransferase, EC 2.3.1.16, 2.3.1.9
   Acetyl-CoA + Butyryl-CoA ⇌ CoA + 3-Oxohexanoyl-CoA  (cytosol)
   Genes: 1256199_._3_._peg_._1838 or 1256199_._3_._peg_._1838

6. Lauroyl-CoA:acetyl-CoA C-acyltransferase, EC 2.3.1.16
   Acetyl-CoA + Lauroyl-CoA ⇌ CoA + 3-Oxotetradecanoyl-CoA  (cytosol)
   Genes: 1256199_._3_._peg_._1838

Subsystem: Fatty acid elongation